Biosynthesis of amino acids - Yersinia pseudotuberculosis 1
KEGG pathway ypc01230
Organism: Yersinia pseudotuberculosis 1 (Prokaryotes > Bacteria > Enterobacteria > Yersinia)
Derived from the reference map by orthology, which does not show that the pathway is active here.
Class: Pathway map

This map presents a modular architecture of the biosynthesis pathways of twenty amino acids, which may be viewed as consisting of the core part and its extensions. The core part is the KEGG module for conversion of three-carbon compounds from glyceraldehyde-3P to pyruvate, together with the pathways around serine and glycine. This KEGG module is the most conserved one in the KEGG MODULE database and is found in almost all the completely sequenced genomes. The extensions are the pathways containing the reaction modules RM001, RM033, RM032, and RM002 for biosynthesis of branched-chain amino acids (left) and basic amino acids (bottom), and the pathways for biosynthesis of histidine and aromatic amino acids (top right). It is interesting to note that the so-called essential amino acids that cannot be synthesized in human and other organisms generally appear in these extensions. Furthermore, the bottom extension of basic amino acids appears to be most divergent containing multiple pathways for lysine biosynthesis and multiple gene sets for arginine biosynthesis.

Valine/isoleucine biosynthesis, pyruvate => valine / 2-oxobutanoate => isoleucine (module M00019, complete in this genome):
(1) Pyruvate => (S)-2-Acetolactate. (S)-2-Acetolactate + CO2 <=> 2 Pyruvate (R00226, EC 2.2.1.6). Catalysed by acetolactate synthase I/II/III large subunit: ilvB (BZ23_152), ilvB (BZ23_1784), ilvB (BZ23_3759); acetolactate synthase I/III small subunit: ilvN (BZ23_153), ilvN (BZ23_1785); acetolactate synthase II small subunit: ilvM (BZ23_3760).
(2) (S)-2-Acetolactate <=> 3-Hydroxy-3-methyl-2-oxobutanoic acid (R05071, EC 1.1.1.86). Catalysed by ketol-acid reductoisomerase: ilvC (BZ23_3770).
(3) 3-Hydroxy-3-methyl-2-oxobutanoic acid => (R)-2,3-Dihydroxy-3-methylbutanoate. (R)-2,3-Dihydroxy-3-methylbutanoate + NADP+ <=> 3-Hydroxy-3-methyl-2-oxobutanoic acid + NADPH + H+ (R04440, EC 1.1.1.86). Catalysed by ketol-acid reductoisomerase: ilvC.
  Alternative to steps 2-3: (S)-2-Acetolactate => (R)-2,3-Dihydroxy-3-methylbutanoate. (R)-2,3-Dihydroxy-3-methylbutanoate + NADP+ <=> (S)-2-Acetolactate + NADPH + H+ (R04439, EC 1.1.1.86). Catalysed by ketol-acid reductoisomerase: ilvC.
(4) (R)-2,3-Dihydroxy-3-methylbutanoate => 3-Methyl-2-oxobutanoic acid. (R)-2,3-Dihydroxy-3-methylbutanoate <=> 3-Methyl-2-oxobutanoic acid + H2O (R04441, EC 4.2.1.9). Catalysed by dihydroxy-acid dehydratase: ilvD (BZ23_3762).
(5) 3-Methyl-2-oxobutanoic acid <=> L-Valine. L-Valine + 2-Oxoglutarate <=> 3-Methyl-2-oxobutanoic acid + L-Glutamate (R01214, EC 2.6.1.42). Catalysed by branched-chain amino acid aminotransferase: ilvE (BZ23_3761).
(6) New starting compound: 2-Oxobutanoate => (S)-2-Aceto-2-hydroxybutanoate. Pyruvate + 2-Oxobutanoate <=> (S)-2-Aceto-2-hydroxybutanoate + CO2 (R08648, EC 2.2.1.6). Catalysed by acetolactate synthase I/II/III large subunit: ilvB; acetolactate synthase I/III small subunit: ilvN; acetolactate synthase II small subunit: ilvM.
(7) (S)-2-Aceto-2-hydroxybutanoate <=> (R)-3-Hydroxy-3-methyl-2-oxopentanoate (R05069, EC 1.1.1.86). Catalysed by ketol-acid reductoisomerase: ilvC.
(8) (R)-3-Hydroxy-3-methyl-2-oxopentanoate => (R)-2,3-Dihydroxy-3-methylpentanoate. (R)-2,3-Dihydroxy-3-methylpentanoate + NADP+ <=> (R)-3-Hydroxy-3-methyl-2-oxopentanoate + NADPH + H+ (R05068, EC 1.1.1.86). Catalysed by ketol-acid reductoisomerase: ilvC.
(9) (R)-2,3-Dihydroxy-3-methylpentanoate => (S)-3-Methyl-2-oxopentanoic acid. (R)-2,3-Dihydroxy-3-methylpentanoate <=> (S)-3-Methyl-2-oxopentanoic acid + H2O (R05070, EC 4.2.1.9). Catalysed by dihydroxy-acid dehydratase: ilvD.
(10) (S)-3-Methyl-2-oxopentanoic acid <=> L-Isoleucine. L-Isoleucine + 2-Oxoglutarate <=> (S)-3-Methyl-2-oxopentanoic acid + L-Glutamate (R02199, EC 2.6.1.42). Catalysed by branched-chain amino acid aminotransferase: ilvE.

Lysine biosynthesis, succinyl-DAP pathway, aspartate => lysine (module M00016, complete in this genome):
(1) L-Aspartate => 4-Phospho-L-aspartate. ATP + L-Aspartate <=> ADP + 4-Phospho-L-aspartate (R00480, EC 2.7.2.4). Catalysed by aspartate kinase: BZ23_3259; bifunctional aspartokinase / homoserine dehydrogenase 1: BZ23_79; bifunctional aspartokinase / homoserine dehydrogenase 2: BZ23_3721.
(2) 4-Phospho-L-aspartate => L-Aspartate 4-semialdehyde. L-Aspartate 4-semialdehyde + Orthophosphate + NADP+ <=> 4-Phospho-L-aspartate + NADPH + H+ (R02291, EC 1.2.1.11). Catalysed by aspartate-semialdehyde dehydrogenase: asd (BZ23_3415).
(3) L-Aspartate 4-semialdehyde => (2S,4S)-4-Hydroxy-2,3,4,5-tetrahydrodipicolinate. L-Aspartate 4-semialdehyde + Pyruvate <=> (2S,4S)-4-Hydroxy-2,3,4,5-tetrahydrodipicolinate + H2O (R10147, EC 4.3.3.7). Catalysed by 4-hydroxy-tetrahydrodipicolinate synthase: dapA (BZ23_2371).
(4) (2S,4S)-4-Hydroxy-2,3,4,5-tetrahydrodipicolinate => 2,3,4,5-Tetrahydrodipicolinate. 2,3,4,5-Tetrahydrodipicolinate + NAD+ + H2O <=> (2S,4S)-4-Hydroxy-2,3,4,5-tetrahydrodipicolinate + NADH + H+ (R04198, EC 1.17.1.8). Catalysed by 4-hydroxy-tetrahydrodipicolinate reductase: dapB (BZ23_99). Alternatively: 2,3,4,5-Tetrahydrodipicolinate + NADP+ + H2O <=> (2S,4S)-4-Hydroxy-2,3,4,5-tetrahydrodipicolinate + NADPH + H+ (R04199, EC 1.17.1.8). Catalysed by 4-hydroxy-tetrahydrodipicolinate reductase: dapB.
(5) 2,3,4,5-Tetrahydrodipicolinate => N-Succinyl-2-L-amino-6-oxoheptanedioate. Succinyl-CoA + 2,3,4,5-Tetrahydrodipicolinate + H2O <=> CoA + N-Succinyl-2-L-amino-6-oxoheptanedioate (R04365, EC 2.3.1.117). Catalysed by 2,3,4,5-tetrahydropyridine-2,6-dicarboxylate N-succinyltransferase: dapD (BZ23_2600).
(6) N-Succinyl-2-L-amino-6-oxoheptanedioate => N-Succinyl-LL-2,6-diaminoheptanedioate. N-Succinyl-LL-2,6-diaminoheptanedioate + 2-Oxoglutarate <=> N-Succinyl-2-L-amino-6-oxoheptanedioate + L-Glutamate (R04475, EC 2.6.1.17). Catalysed by acetylornithine/N-succinyldiaminopimelate aminotransferase: astC (BZ23_3351).
(7) N-Succinyl-LL-2,6-diaminoheptanedioate => LL-2,6-Diaminoheptanedioate. N-Succinyl-LL-2,6-diaminoheptanedioate + H2O <=> Succinate + LL-2,6-Diaminoheptanedioate (R02734, EC 3.5.1.18). Catalysed by succinyl-diaminopimelate desuccinylase: dapE (BZ23_2363).
(8) LL-2,6-Diaminoheptanedioate <=> meso-2,6-Diaminoheptanedioate (R02735, EC 5.1.1.7). Catalysed by diaminopimelate epimerase: dapF (BZ23_3817).
(9) meso-2,6-Diaminoheptanedioate => L-Lysine. meso-2,6-Diaminoheptanedioate <=> L-Lysine + CO2 (R00451, EC 4.1.1.20). Catalysed by diaminopimelate decarboxylase: BZ23_1443, lysA (BZ23_2641).

Methionine biosynthesis, aspartate => homoserine => methionine (module M00017, complete in this genome):
(1) L-Aspartate => 4-Phospho-L-aspartate. Reaction R00480 (BZ23_3259, BZ23_79, BZ23_3721), as in step 1 of module M00016.
(2) 4-Phospho-L-aspartate => L-Aspartate 4-semialdehyde. Reaction R02291 (asd), as in step 2 of module M00016.
(3) L-Aspartate 4-semialdehyde => L-Homoserine. L-Homoserine + NAD+ <=> L-Aspartate 4-semialdehyde + NADH + H+ (R01773, EC 1.1.1.3). Catalysed by bifunctional aspartokinase / homoserine dehydrogenase 1: BZ23_79; bifunctional aspartokinase / homoserine dehydrogenase 2: BZ23_3721. Alternatively: L-Homoserine + NADP+ <=> L-Aspartate 4-semialdehyde + NADPH + H+ (R01775, EC 1.1.1.3). Catalysed by bifunctional aspartokinase / homoserine dehydrogenase 1: BZ23_79; bifunctional aspartokinase / homoserine dehydrogenase 2: BZ23_3721.
(4) L-Homoserine => O-Succinyl-L-homoserine. Succinyl-CoA + L-Homoserine <=> CoA + O-Succinyl-L-homoserine (R01777, EC 2.3.1.46). Catalysed by homoserine O-succinyltransferase/O-acetyltransferase: metA (BZ23_3267).
(5) O-Succinyl-L-homoserine => L-Cystathionine. O-Succinyl-L-homoserine + L-Cysteine <=> L-Cystathionine + Succinate (R03260, EC 2.5.1.48). Catalysed by cystathionine gamma-synthase: metB (BZ23_3720).
(6) From the product of step 3: L-Homoserine => O-Phospho-L-homoserine. ATP + L-Homoserine <=> ADP + O-Phospho-L-homoserine (R01771, EC 2.7.1.39). Catalysed by homoserine kinase: thrB (BZ23_80).
(7) O-Phospho-L-homoserine => L-Cystathionine. Reaction R13363. No gene is listed for this step.
(8) L-Cystathionine => L-Homocysteine. L-Cystathionine + H2O <=> L-Homocysteine + Ammonia + Pyruvate (R01286, EC 4.4.1.13). Catalysed by cysteine-S-conjugate beta-lyase: metC (BZ23_2953), metC (BZ23_3977); cysteine-S-conjugate beta-lyase: BZ23_1768, BZ23_2315.
(9) L-Homocysteine => L-Methionine. 5-Methyltetrahydrofolate + L-Homocysteine <=> Tetrahydrofolate + L-Methionine (R00946, EC 2.1.1.13). Catalysed by 5-methyltetrahydrofolate--homocysteine methyltransferase: metH (BZ23_3262). Alternatively: 5-Methyltetrahydropteroyltri-L-glutamate + L-Homocysteine <=> Tetrahydropteroyltri-L-glutamate + L-Methionine (R04405, EC 2.1.1.14). Catalysed by 5-methyltetrahydropteroyltriglutamate--homocysteine methyltransferase: metE (BZ23_3876).

Histidine biosynthesis, PRPP => histidine (module M00026, complete in this genome):
(1) 5-Phospho-alpha-D-ribose 1-diphosphate => 1-(5-Phospho-D-ribosyl)-ATP. 1-(5-Phospho-D-ribosyl)-ATP + Diphosphate <=> ATP + 5-Phospho-alpha-D-ribose 1-diphosphate (R01071, EC 2.4.2.17). Catalysed by ATP phosphoribosyltransferase: hisG (BZ23_1178).
(2) 1-(5-Phospho-D-ribosyl)-ATP => Phosphoribosyl-AMP. 1-(5-Phospho-D-ribosyl)-ATP + H2O <=> Phosphoribosyl-AMP + Diphosphate (R04035, EC 3.6.1.31). Catalysed by phosphoribosyl-AMP cyclohydrolase / phosphoribosyl-ATP pyrophosphohydrolase: hisE (BZ23_1171).
(3) Phosphoribosyl-AMP => 5-(5-Phospho-D-ribosylaminoformimino)-1-(5-phosphoribosyl)-imidazole-4-carboxamide. Phosphoribosyl-AMP + H2O <=> 5-(5-Phospho-D-ribosylaminoformimino)-1-(5-phosphoribosyl)-imidazole-4-carboxamide (R04037, EC 3.5.4.19). Catalysed by phosphoribosyl-AMP cyclohydrolase / phosphoribosyl-ATP pyrophosphohydrolase: hisE.
(4) 5-(5-Phospho-D-ribosylaminoformimino)-1-(5-phosphoribosyl)-imidazole-4-carboxamide <=> N-(5'-Phospho-D-1'-ribulosylformimino)-5-amino-1-(5''-phospho-D-ribosyl)-4-imidazolecarboxamide (R04640, EC 5.3.1.16). Catalysed by phosphoribosylformimino-5-aminoimidazole carboxamide ribotide isomerase: hisA (BZ23_1173).
(5) N-(5'-Phospho-D-1'-ribulosylformimino)-5-amino-1-(5''-phospho-D-ribosyl)-4-imidazolecarboxamide => D-erythro-1-(Imidazol-4-yl)glycerol 3-phosphate. N-(5'-Phospho-D-1'-ribulosylformimino)-5-amino-1-(5''-phospho-D-ribosyl)-4-imidazolecarboxamide + L-Glutamine <=> D-erythro-1-(Imidazol-4-yl)glycerol 3-phosphate + 1-(5'-Phosphoribosyl)-5-amino-4-imidazolecarboxamide + L-Glutamate (R04558, EC 4.3.2.10). Catalysed by imidazole glycerol-phosphate synthase subunit HisF: hisF (BZ23_1172); imidazole glycerol-phosphate synthase subunit HisH: hisH (BZ23_1174).
(6) D-erythro-1-(Imidazol-4-yl)glycerol 3-phosphate => 3-(Imidazol-4-yl)-2-oxopropyl phosphate. D-erythro-1-(Imidazol-4-yl)glycerol 3-phosphate <=> 3-(Imidazol-4-yl)-2-oxopropyl phosphate + H2O (R03457, EC 4.2.1.19). Catalysed by imidazoleglycerol-phosphate dehydratase / histidinol-phosphatase: hisB (BZ23_1175).
(7) 3-(Imidazol-4-yl)-2-oxopropyl phosphate => L-Histidinol phosphate. L-Histidinol phosphate + 2-Oxoglutarate <=> 3-(Imidazol-4-yl)-2-oxopropyl phosphate + L-Glutamate (R03243, EC 2.6.1.9). Catalysed by histidinol-phosphate aminotransferase: hisC (BZ23_1176).
(8) L-Histidinol phosphate => L-Histidinol. L-Histidinol phosphate + H2O <=> L-Histidinol + Orthophosphate (R03013, EC 3.1.3.15). Catalysed by imidazoleglycerol-phosphate dehydratase / histidinol-phosphatase: hisB; histidinol-phosphatase: BZ23_954.
(9) L-Histidinol => L-Histidinal. L-Histidinol + NAD+ <=> L-Histidinal + NADH + H+ (R03012, EC 1.1.1.23). Catalysed by histidinol dehydrogenase: hisD (BZ23_1177).
(10) L-Histidinal => L-Histidine. L-Histidinal + H2O + NAD+ <=> L-Histidine + NADH + H+ (R01163, EC 1.1.1.23). Catalysed by histidinol dehydrogenase: hisD.

Shikimate pathway, phosphoenolpyruvate + erythrose-4P => chorismate (module M00022, complete in this genome):
(1) Phosphoenolpyruvate + D-Erythrose 4-phosphate => 2-Dehydro-3-deoxy-D-arabino-heptonate 7-phosphate. Phosphoenolpyruvate + D-Erythrose 4-phosphate + H2O <=> 2-Dehydro-3-deoxy-D-arabino-heptonate 7-phosphate + Orthophosphate (R01826, EC 2.5.1.54). Catalysed by 3-deoxy-7-phosphoheptulonate synthase: BZ23_1894, BZ23_323, BZ23_757.
(2) 2-Dehydro-3-deoxy-D-arabino-heptonate 7-phosphate => 3-Dehydroquinate. 2-Dehydro-3-deoxy-D-arabino-heptonate 7-phosphate <=> 3-Dehydroquinate + Orthophosphate (R03083, EC 4.2.3.4). Catalysed by 3-dehydroquinate synthase: aroB (BZ23_3369).
(3) 3-Dehydroquinate => 3-Dehydroshikimate. 3-Dehydroquinate <=> 3-Dehydroshikimate + H2O (R03084, EC 4.2.1.10). Catalysed by 3-dehydroquinate dehydratase II: aroQ (BZ23_3169).
(4) 3-Dehydroshikimate => Shikimate. Shikimate + NADP+ <=> 3-Dehydroshikimate + NADPH + H+ (R02413, EC 1.1.1.25). Catalysed by shikimate dehydrogenase: BZ23_2032, aroE (BZ23_3279).
(5) Shikimate => Shikimate 3-phosphate. ATP + Shikimate <=> ADP + Shikimate 3-phosphate (R02412, EC 2.7.1.71). Catalysed by shikimate kinase: aroK (BZ23_3370), aroL (BZ23_432).
(6) Shikimate 3-phosphate => 5-O-(1-Carboxyvinyl)-3-phosphoshikimate. Phosphoenolpyruvate + Shikimate 3-phosphate <=> Orthophosphate + 5-O-(1-Carboxyvinyl)-3-phosphoshikimate (R03460, EC 2.5.1.19). Catalysed by 3-phosphoshikimate 1-carboxyvinyltransferase: aroA (BZ23_1026).
(7) 5-O-(1-Carboxyvinyl)-3-phosphoshikimate => Chorismate. 5-O-(1-Carboxyvinyl)-3-phosphoshikimate <=> Chorismate + Orthophosphate (R01714, EC 4.2.3.5). Catalysed by chorismate synthase: aroC (BZ23_2212).

Tryptophan biosynthesis, chorismate => tryptophan (module M00023, complete in this genome):
(1) Chorismate => Anthranilate. Chorismate + Ammonia <=> Anthranilate + Pyruvate + H2O (R00985, EC 4.1.3.27). Catalysed by anthranilate synthase component I: trpE (BZ23_1695); anthranilate synthase component II: trpG (BZ23_1694). Alternatively: Chorismate + L-Glutamine <=> Anthranilate + Pyruvate + L-Glutamate (R00986, EC 4.1.3.27). Catalysed by anthranilate synthase component I: trpE; anthranilate synthase component II: trpG.
(2) Anthranilate => N-(5-Phospho-D-ribosyl)anthranilate. N-(5-Phospho-D-ribosyl)anthranilate + Diphosphate <=> Anthranilate + 5-Phospho-alpha-D-ribose 1-diphosphate (R01073, EC 2.4.2.18). Catalysed by anthranilate phosphoribosyltransferase: trpD (BZ23_1693).
(3) N-(5-Phospho-D-ribosyl)anthranilate <=> 1-(2-Carboxyphenylamino)-1-deoxy-D-ribulose 5-phosphate (R03509, EC 5.3.1.24). Catalysed by indole-3-glycerol phosphate synthase / phosphoribosylanthranilate isomerase: BZ23_1692.
(4) 1-(2-Carboxyphenylamino)-1-deoxy-D-ribulose 5-phosphate => Indoleglycerol phosphate. 1-(2-Carboxyphenylamino)-1-deoxy-D-ribulose 5-phosphate <=> Indoleglycerol phosphate + CO2 + H2O (R03508, EC 4.1.1.48). Catalysed by indole-3-glycerol phosphate synthase / phosphoribosylanthranilate isomerase: BZ23_1692.
(5) Indoleglycerol phosphate => L-Tryptophan. L-Serine + Indoleglycerol phosphate <=> L-Tryptophan + D-Glyceraldehyde 3-phosphate + H2O (R02722, EC 4.2.1.20). Catalysed by tryptophan synthase alpha chain: trpA (BZ23_1690); tryptophan synthase beta chain: trpB (BZ23_1691).

Glycolysis, core module involving three-carbon compounds (module M00002, complete in this genome):
(1) Glycerone phosphate <=> D-Glyceraldehyde 3-phosphate. D-Glyceraldehyde 3-phosphate <=> Glycerone phosphate (R01015, EC 5.3.1.1). Catalysed by triosephosphate isomerase (TIM): tpiA (BZ23_3697).
(2) D-Glyceraldehyde 3-phosphate <=> 3-Phospho-D-glyceroyl phosphate. D-Glyceraldehyde 3-phosphate + Orthophosphate + NAD+ <=> 3-Phospho-D-glyceroyl phosphate + NADH + H+ (R01061, EC 1.2.1.12). Catalysed by glyceraldehyde 3-phosphate dehydrogenase (phosphorylating): gap (BZ23_1646).
(3) 3-Phospho-D-glyceroyl phosphate <=> 3-Phospho-D-glycerate. ATP + 3-Phospho-D-glycerate <=> ADP + 3-Phospho-D-glyceroyl phosphate (R01512, EC 2.7.2.3). Catalysed by phosphoglycerate kinase: BZ23_2760.
(4) 3-Phospho-D-glycerate <=> 2-Phospho-D-glycerate. 2-Phospho-D-glycerate <=> 3-Phospho-D-glycerate (R01518, EC 5.4.2.11, 5.4.2.12). Catalysed by 2,3-bisphosphoglycerate-dependent phosphoglycerate mutase: gpmA (BZ23_758); 2,3-bisphosphoglycerate-independent phosphoglycerate mutase: gpmI (BZ23_3676); 2,3-bisphosphoglycerate-dependent phosphoglycerate mutase: BZ23_74.
(5) 2-Phospho-D-glycerate <=> Phosphoenolpyruvate. 2-Phospho-D-glycerate <=> Phosphoenolpyruvate + H2O (R00658, EC 4.2.1.11). Catalysed by enolase 1/2/3: eno (BZ23_231).
(6) Phosphoenolpyruvate => Pyruvate. ATP + Pyruvate <=> ADP + Phosphoenolpyruvate (R00200, EC 2.7.1.40). Catalysed by pyruvate kinase: pyk (BZ23_1608), pyk (BZ23_1880).

Ornithine biosynthesis, glutamate => ornithine (module M00028, complete in this genome):
(1) L-Glutamate => N-Acetyl-L-glutamate. Acetyl-CoA + L-Glutamate <=> CoA + N-Acetyl-L-glutamate (R00259, EC 2.3.1.1). Catalysed by amino-acid N-acetyltransferase: argA (BZ23_2620).
(2) N-Acetyl-L-glutamate => N-Acetyl-L-glutamate 5-phosphate. ATP + N-Acetyl-L-glutamate <=> ADP + N-Acetyl-L-glutamate 5-phosphate (R02649, EC 2.7.2.8). Catalysed by acetylglutamate kinase: argB (BZ23_3729).
(3) N-Acetyl-L-glutamate 5-phosphate => N-Acetyl-L-glutamate 5-semialdehyde. N-Acetyl-L-glutamate 5-semialdehyde + Orthophosphate + NADP+ <=> N-Acetyl-L-glutamate 5-phosphate + NADPH + H+ (R03443, EC 1.2.1.38). Catalysed by N-acetyl-gamma-glutamyl-phosphate reductase: argC (BZ23_3728).
(4) N-Acetyl-L-glutamate 5-semialdehyde => N-Acetylornithine. N-Acetylornithine + 2-Oxoglutarate <=> N-Acetyl-L-glutamate 5-semialdehyde + L-Glutamate (R02283, EC 2.6.1.11). Catalysed by acetylornithine/N-succinyldiaminopimelate aminotransferase: astC.
(5) N-Acetylornithine => L-Ornithine. N-Acetylornithine + H2O <=> Acetate + L-Ornithine (R00669, EC 3.5.1.16). Catalysed by acetylornithine deacetylase: argE (BZ23_3727).

Pentose phosphate pathway, non-oxidative phase, fructose-6P => ribose-5P (module M00007, complete in this genome):
(1) D-Fructose 6-phosphate + D-Glyceraldehyde 3-phosphate <=> D-Erythrose 4-phosphate + D-Xylulose 5-phosphate (R01067, EC 2.2.1.1). Catalysed by transketolase: tkt (BZ23_2762), BZ23_291, BZ23_292.
(2) D-Erythrose 4-phosphate + D-Fructose 6-phosphate <=> Sedoheptulose 7-phosphate + D-Glyceraldehyde 3-phosphate. Sedoheptulose 7-phosphate + D-Glyceraldehyde 3-phosphate <=> D-Erythrose 4-phosphate + D-Fructose 6-phosphate (R08575, EC 2.2.1.2). Catalysed by transaldolase: tal (BZ23_84).
(3) Sedoheptulose 7-phosphate + D-Glyceraldehyde 3-phosphate <=> D-Ribose 5-phosphate + D-Xylulose 5-phosphate (R01641, EC 2.2.1.1). Catalysed by transketolase: tkt, BZ23_291, BZ23_292.
(4) D-Xylulose 5-phosphate <=> D-Ribulose 5-phosphate. D-Ribulose 5-phosphate <=> D-Xylulose 5-phosphate (R01529, EC 5.1.3.1). Catalysed by ribulose-phosphate 3-epimerase: rpe (BZ23_3366).
(5) D-Ribulose 5-phosphate <=> D-Ribose 5-phosphate. D-Ribose 5-phosphate <=> D-Ribulose 5-phosphate (R01056, EC 5.3.1.6). Catalysed by ribose 5-phosphate isomerase A: rpiA (BZ23_2754), rpiA (BZ23_930); ribose 5-phosphate isomerase B: rpiB (BZ23_254).

Serine biosynthesis, glycerate-3P => serine (module M00020, complete in this genome):
(1) 3-Phospho-D-glycerate <=> 3-Phosphonooxypyruvate. 3-Phospho-D-glycerate + NAD+ <=> 3-Phosphonooxypyruvate + NADH + H+ (R01513, EC 1.1.1.95). Catalysed by D-3-phosphoglycerate dehydrogenase / 2-oxoglutarate reductase: serA (BZ23_2753), BZ23_926.
(2) 3-Phosphonooxypyruvate <=> O-Phospho-L-serine. O-Phospho-L-serine + 2-Oxoglutarate <=> 3-Phosphonooxypyruvate + L-Glutamate (R04173, EC 2.6.1.52). Catalysed by phosphoserine aminotransferase: serC (BZ23_1025).
(3) O-Phospho-L-serine => L-Serine. O-Phospho-L-serine + H2O <=> L-Serine + Orthophosphate (R00582, EC 3.1.3.3). Catalysed by phosphoserine phosphatase: serB (BZ23_61).

Phenylalanine biosynthesis, chorismate => phenylpyruvate => phenylalanine (module M00024, complete in this genome):
(1) Chorismate <=> Prephenate (R01715, EC 5.4.99.5). Catalysed by chorismate mutase: BZ23_989; chorismate mutase / prephenate dehydratase: BZ23_325; chorismate mutase / prephenate dehydrogenase: tyrA (BZ23_324).
(2) Prephenate => Phenylpyruvate. Prephenate <=> Phenylpyruvate + H2O + CO2 (R01373, EC 4.2.1.51, 4.2.1.91). Catalysed by cyclohexadienyl dehydratase: BZ23_264; chorismate mutase / prephenate dehydratase: BZ23_325.
(3) Phenylpyruvate => L-Phenylalanine. L-Phenylalanine + 2-Oxoglutarate <=> Phenylpyruvate + L-Glutamate (R00694, EC 2.6.1.1, 2.6.1.57, 2.6.1.9). Catalysed by aspartate aminotransferase: aspC (BZ23_1047); histidinol-phosphate aminotransferase: hisC; aromatic-amino-acid transaminase: tyrB (BZ23_4017).

Tyrosine biosynthesis, chorismate => HPP => tyrosine (module M00025, complete in this genome):
(1) Chorismate => Prephenate. Reaction R01715 (BZ23_989, BZ23_325, tyrA), as in step 1 of module M00024.
(2) Prephenate => 3-(4-Hydroxyphenyl)pyruvate. Prephenate + NAD+ <=> 3-(4-Hydroxyphenyl)pyruvate + CO2 + NADH + H+ (R01728, EC 1.3.1.12). Catalysed by chorismate mutase / prephenate dehydrogenase: tyrA.
(3) 3-(4-Hydroxyphenyl)pyruvate => L-Tyrosine. L-Tyrosine + 2-Oxoglutarate <=> 3-(4-Hydroxyphenyl)pyruvate + L-Glutamate (R00734, EC 2.6.1.1, 2.6.1.57, 2.6.1.9). Catalysed by aspartate aminotransferase: aspC; histidinol-phosphate aminotransferase: hisC; aromatic-amino-acid transaminase: tyrB.

Citrate cycle, first carbon oxidation, oxaloacetate => 2-oxoglutarate (module M00010, complete in this genome):
(1) Oxaloacetate + Acetyl-CoA => Citrate. Citrate + CoA <=> Acetyl-CoA + H2O + Oxaloacetate (R00351, EC 2.3.3.1). Catalysed by citrate synthase: gltA (BZ23_728).
(2) Citrate => Isocitrate. Citrate <=> cis-Aconitate + H2O (R01325, EC 4.2.1.3). Catalysed by aconitate hydratase: acnA (BZ23_1708); aconitate hydratase 2 / 2-methylisocitrate dehydratase: acnB (BZ23_193). Then: Isocitrate <=> cis-Aconitate + H2O (R01900, EC 4.2.1.3). Catalysed by aconitate hydratase: acnA; aconitate hydratase 2 / 2-methylisocitrate dehydratase: acnB. Alternatively: Citrate <=> Isocitrate (R01324, EC 4.2.1.3). Catalysed by aconitate hydratase: acnA; aconitate hydratase 2 / 2-methylisocitrate dehydratase: acnB.
(3) Isocitrate => 2-Oxoglutarate. Isocitrate + NADP+ <=> Oxalosuccinate + NADPH + H+ (R01899, EC 1.1.1.42). Catalysed by isocitrate dehydrogenase: icd (BZ23_2005). Then: Oxalosuccinate <=> 2-Oxoglutarate + CO2 (R00268, EC 1.1.1.42). Catalysed by isocitrate dehydrogenase: icd. Alternatively: Isocitrate + NADP+ <=> 2-Oxoglutarate + CO2 + NADPH + H+ (R00267, EC 1.1.1.42). Catalysed by isocitrate dehydrogenase: icd.

Proline biosynthesis, glutamate => proline (module M00015, complete in this genome):
(1) L-Glutamate => L-Glutamyl 5-phosphate. ATP + L-Glutamate <=> ADP + L-Glutamyl 5-phosphate (R00239, EC 2.7.2.11). Catalysed by glutamate 5-kinase: proB (BZ23_426).
(2) L-Glutamyl 5-phosphate => L-Glutamate 5-semialdehyde. L-Glutamate 5-semialdehyde + Orthophosphate + NADP+ <=> L-Glutamyl 5-phosphate + NADPH + H+ (R03313, EC 1.2.1.41). Catalysed by glutamate-5-semialdehyde dehydrogenase: proA (BZ23_427).
(3) L-Glutamate 5-semialdehyde => (S)-1-Pyrroline-5-carboxylate. L-Glutamate 5-semialdehyde <=> (S)-1-Pyrroline-5-carboxylate + H2O (R03314). Non-enzymatic.
(4) (S)-1-Pyrroline-5-carboxylate => L-Proline. L-Proline + NADP+ <=> (S)-1-Pyrroline-5-carboxylate + NADPH + H+ (R01251, EC 1.5.1.2). Catalysed by pyrroline-5-carboxylate reductase: proC (BZ23_2779).

Arginine biosynthesis, ornithine => arginine (module M00844, complete in this genome):
(1) Carbamoyl phosphate + L-Ornithine => L-Citrulline. Carbamoyl phosphate + L-Ornithine <=> Orthophosphate + L-Citrulline (R01398, EC 2.1.3.3). Catalysed by ornithine carbamoyltransferase: argF (BZ23_4).
(2) L-Citrulline + L-Aspartate => N-(L-Arginino)succinate. ATP + L-Citrulline + L-Aspartate <=> AMP + Diphosphate + N-(L-Arginino)succinate (R01954, EC 6.3.4.5). Catalysed by argininosuccinate synthase: argG (BZ23_1198).
(3) N-(L-Arginino)succinate => L-Arginine + Fumarate. N-(L-Arginino)succinate <=> Fumarate + L-Arginine (R01086, EC 4.3.2.1). Catalysed by argininosuccinate lyase: argH (BZ23_3730).

Cysteine biosynthesis, serine => cysteine (module M00021, complete in this genome):
(1) L-Serine => O-Acetyl-L-serine. L-Serine + Acetyl-CoA <=> O-Acetyl-L-serine + CoA (R00586, EC 2.3.1.30). Catalysed by serine O-acetyltransferase: cysE (BZ23_3681).
(2) O-Acetyl-L-serine + Hydrogen sulfide => L-Cysteine. O-Acetyl-L-serine + Hydrogen sulfide <=> L-Cysteine + Acetate (R00897, EC 2.5.1.47). Catalysed by cysteine synthase: cysK (BZ23_2303), BZ23_489.

Isoleucine biosynthesis, pyruvate => 2-oxobutanoate (module M00535, partly present):
(1) Pyruvate => (R)-2-Methylmalate. Reaction R07399. No gene is listed for this step.
(2) (R)-2-Methylmalate => 2-Methylmaleate. (R)-2-Methylmalate <=> 2-Methylmaleate + H2O (R03896, EC 4.2.1.35). Catalysed by 3-isopropylmalate/(R)-2-methylmalate dehydratase large subunit: leuC (BZ23_146); 3-isopropylmalate/(R)-2-methylmalate dehydratase small subunit: leuD (BZ23_145).
(3) 2-Methylmaleate => D-erythro-3-Methylmalate. 2-Methylmaleate + H2O <=> D-erythro-3-Methylmalate (R03898, EC 4.2.1.35). Catalysed by 3-isopropylmalate/(R)-2-methylmalate dehydratase large subunit: leuC; 3-isopropylmalate/(R)-2-methylmalate dehydratase small subunit: leuD.
(4) D-erythro-3-Methylmalate => 2-Oxobutanoate. 2-Oxobutanoate + CO2 + NADH + H+ <=> D-erythro-3-Methylmalate + NAD+ (R00994, EC 1.1.1.85). Catalysed by 3-isopropylmalate dehydrogenase: leuB (BZ23_147).

Cysteine biosynthesis, methionine => cysteine (module M00609, partly present):
(1) L-Methionine => S-Adenosyl-L-methionine. Orthophosphate + Diphosphate + S-Adenosyl-L-methionine <=> ATP + L-Methionine + H2O (R00177, EC 2.5.1.6). Catalysed by S-adenosylmethionine synthetase: metK (BZ23_2768).
(2) S-Adenosyl-L-methionine => S-Adenosyl-L-homocysteine. Reaction R10404. No gene is listed for this step.
(3) S-Adenosyl-L-homocysteine => S-Ribosyl-L-homocysteine. S-Adenosyl-L-homocysteine + H2O <=> S-Ribosyl-L-homocysteine + Adenine (R00194, EC 3.2.2.9). Catalysed by adenosylhomocysteine nucleosidase: mtnN (BZ23_224).
(4) S-Ribosyl-L-homocysteine => L-Homocysteine. S-Ribosyl-L-homocysteine <=> (S)-4,5-Dihydroxypentane-2,3-dione + L-Homocysteine (R01291, EC 4.4.1.21). Catalysed by S-ribosylhomocysteine lyase: luxS (BZ23_312).
(5) L-Homocysteine => L-Cystathionine. Reaction R10305. No gene is listed for this step.
(6) L-Cystathionine => L-Cysteine. Reaction R01001. No gene is listed for this step.

Formaldehyde assimilation, ribulose monophosphate pathway (module M00345, partly present):
(1) D-Ribulose 5-phosphate + Formaldehyde <=> D-arabino-Hex-3-ulose 6-phosphate. Reaction R05338. No gene is listed for this step.
(2) D-arabino-Hex-3-ulose 6-phosphate <=> D-Fructose 6-phosphate. Reaction R05339. No gene is listed for this step.
(3) D-Fructose 6-phosphate <=> D-Fructose 1,6-bisphosphate. ATP + D-Fructose 6-phosphate <=> ADP + D-Fructose 1,6-bisphosphate (R00756, EC 2.7.1.11). Catalysed by 6-phosphofructokinase 1: pfkA (BZ23_3689).
(4) D-Fructose 1,6-bisphosphate <=> D-Glyceraldehyde 3-phosphate. D-Fructose 1,6-bisphosphate <=> Glycerone phosphate + D-Glyceraldehyde 3-phosphate (R01068, EC 4.1.2.13). Catalysed by fructose-bisphosphate aldolase, class II: fbaA (BZ23_2759), BZ23_3429.

Further reactions:
  N-Acetyl-L-citrulline => L-Citrulline. N-Acetyl-L-citrulline + H2O <=> Acetate + L-Citrulline (R09107, EC 3.5.1.16). Catalysed by acetylornithine deacetylase: argE.
  L-Threonine => 2-Oxobutanoate. L-Threonine <=> 2-Oxobutanoate + Ammonia (R00996, EC 4.3.1.19). Catalysed by threonine dehydratase: BZ23_3570, ilvA (BZ23_3763).
  O-Phospho-L-homoserine => L-Threonine. O-Phospho-L-homoserine + H2O <=> L-Threonine + Orthophosphate (R01466, EC 4.2.3.1). Catalysed by threonine synthase: thrC (BZ23_81).
  Prephenate => L-Arogenate. Oxaloacetate + L-Arogenate <=> L-Aspartate + Prephenate (R01731, EC 2.6.1.57). Catalysed by aromatic-amino-acid transaminase: tyrB.
  L-Arogenate => L-Phenylalanine. L-Arogenate <=> L-Phenylalanine + H2O + CO2 (R00691, EC 4.2.1.51, 4.2.1.91). Catalysed by cyclohexadienyl dehydratase: BZ23_264; chorismate mutase / prephenate dehydratase: BZ23_325.
  D-Ribose 5-phosphate => 5-Phospho-alpha-D-ribose 1-diphosphate. ATP + D-Ribose 5-phosphate <=> AMP + 5-Phospho-alpha-D-ribose 1-diphosphate (R01049, EC 2.7.6.1). Catalysed by ribose-phosphate pyrophosphokinase: prs (BZ23_1561).
  3-Methyl-2-oxobutanoic acid => alpha-Isopropylmalate. alpha-Isopropylmalate + CoA <=> Acetyl-CoA + 3-Methyl-2-oxobutanoic acid + H2O (R01213, EC 2.3.3.13). Catalysed by 2-isopropylmalate synthase: leuA (BZ23_148).
  alpha-Isopropylmalate => (2R,3S)-3-Isopropylmalate. (2R,3S)-3-Isopropylmalate <=> alpha-Isopropylmalate (R10170, EC 4.2.1.33). Catalysed by 3-isopropylmalate/(R)-2-methylmalate dehydratase large subunit: leuC; 3-isopropylmalate/(R)-2-methylmalate dehydratase small subunit: leuD.
  (2R,3S)-3-Isopropylmalate => 4-Methyl-2-oxopentanoate. (2R,3S)-3-Isopropylmalate + NAD+ <=> 4-Methyl-2-oxopentanoate + CO2 + NADH + H+ (R10052, EC 1.1.1.85). Catalysed by 3-isopropylmalate dehydrogenase: leuB.
  L-Aspartate <=> Oxaloacetate. L-Aspartate + 2-Oxoglutarate <=> Oxaloacetate + L-Glutamate (R00355, EC 2.6.1.1). Catalysed by aspartate aminotransferase: aspC.
  L-Aspartate => L-Asparagine. ATP + L-Aspartate + Ammonia <=> AMP + Diphosphate + L-Asparagine (R00483, EC 6.3.1.1). Catalysed by aspartate--ammonia ligase: asnA (BZ23_3615).
  L-Aspartate => L-Asparagine. ATP + L-Aspartate + L-Glutamine + H2O <=> AMP + Diphosphate + L-Asparagine + L-Glutamate (R00578, EC 6.3.5.4). Catalysed by asparagine synthase (glutamine-hydrolysing): asnB (BZ23_649).
  L-Glutamate => L-Glutamine. ATP + L-Glutamate + Ammonia <=> ADP + Orthophosphate + L-Glutamine (R00253, EC 6.3.1.2). Catalysed by glutamine synthetase: glnA (BZ23_3640).
  L-Glutamine => L-Glutamate. 2 L-Glutamate + NADP+ <=> L-Glutamine + 2-Oxoglutarate + NADPH + H+ (R00114, EC 1.4.1.13). Catalysed by glutamate synthase (NADPH) large chain: BZ23_3098; glutamate synthase (NADPH) small chain: BZ23_3099.
  L-Threonine <=> Glycine. L-Threonine <=> Glycine + Acetaldehyde (R00751, EC 4.1.2.48). Catalysed by threonine aldolase: ltaE (BZ23_993).
  Glycine <=> L-Serine. 5,10-Methylenetetrahydrofolate + Glycine + H2O <=> Tetrahydrofolate + L-Serine (R00945, EC 2.1.2.1). Catalysed by glycine hydroxymethyltransferase: BZ23_2452.
  L-Serine => Pyruvate. L-Serine <=> Pyruvate + Ammonia (R00220, EC 4.3.1.17, 4.3.1.19). Catalysed by L-serine dehydratase: BZ23_1275; threonine dehydratase: BZ23_3570, ilvA.
  2-Oxoglutarate <=> L-Glutamate. L-Alanine + 2-Oxoglutarate <=> Pyruvate + L-Glutamate (R00258, EC 2.6.1.2). Catalysed by alanine-synthesizing transaminase: BZ23_2169.
  (S)-1-Pyrroline-5-carboxylate => L-Proline. L-Proline + NAD+ <=> (S)-1-Pyrroline-5-carboxylate + NADH + H+ (R01248, EC 1.5.1.2). Catalysed by pyrroline-5-carboxylate reductase: proC.
  O-Phospho-L-serine => L-Cysteine. O-Phospho-L-serine + Hydrogen sulfide <=> L-Cysteine + Orthophosphate (R07274, EC 2.5.1.47). Catalysed by cysteine synthase: cysK, BZ23_489.
  O-Acetyl-L-serine => S-Sulfo-L-cysteine. O-Acetyl-L-serine + Thiosulfate <=> S-Sulfo-L-cysteine + Acetate (R03132, EC 2.5.1.144). Catalysed by S-sulfo-L-cysteine synthase (O-acetyl-L-serine-dependent): cysM (BZ23_2320).
  L-Histidinol => L-Histidine. L-Histidinol + 2 NAD+ + H2O <=> L-Histidine + 2 NADH + 2 H+ (R01158, EC 1.1.1.23). Catalysed by histidinol dehydrogenase: hisD.
  L-Leucine <=> 4-Methyl-2-oxopentanoate. L-Leucine + 2-Oxoglutarate <=> 4-Methyl-2-oxopentanoate + L-Glutamate (R01090, EC 2.6.1.42). Catalysed by branched-chain amino acid aminotransferase: ilvE.

Modules complete in this genome:
  Valine/isoleucine biosynthesis, pyruvate => valine / 2-oxobutanoate => isoleucine (M00019)
  Serine biosynthesis, glycerate-3P => serine (M00020)
  Cysteine biosynthesis, serine => cysteine (M00021)
  Shikimate pathway, phosphoenolpyruvate + erythrose-4P => chorismate (M00022)
  Tryptophan biosynthesis, chorismate => tryptophan (M00023)
  Phenylalanine biosynthesis, chorismate => phenylpyruvate => phenylalanine (M00024)
  Tyrosine biosynthesis, chorismate => HPP => tyrosine (M00025)
  Histidine biosynthesis, PRPP => histidine (M00026)
  Ornithine biosynthesis, glutamate => ornithine (M00028)
  Citrate cycle, first carbon oxidation, oxaloacetate => 2-oxoglutarate (M00010)
  Glycolysis, core module involving three-carbon compounds (M00002)
  PRPP biosynthesis, ribose-5P => PRPP (M00005)
  Pentose phosphate pathway, non-oxidative phase, fructose-6P => ribose-5P (M00007)
  Proline biosynthesis, glutamate => proline (M00015)
  Lysine biosynthesis, succinyl-DAP pathway, aspartate => lysine (M00016)
  Methionine biosynthesis, aspartate => homoserine => methionine (M00017)
  Threonine biosynthesis, aspartate => homoserine => threonine (M00018)
  Isoleucine biosynthesis, threonine => 2-oxobutanoate => isoleucine (M00570)
  Leucine biosynthesis, 2-oxoisovalerate => 2-oxoisocaproate (M00432)
  Arginine biosynthesis, ornithine => arginine (M00844)
